Jerby2010_Liver_Metabolism (synthetichealth/synthea): Transport, Mitochondrial
Organism: Homo sapiens
86 reactions and 20 genes.

reaction | equation | compartment | EC | gene rule | PMID
Cyanide transport via diffusion (mitochondrial) | Hydrogen cyanide [cytoplasm] ⇌ Hydrogen cyanide [mitochondrion] | several | - | - | -
formate mitochondrial transport | Formate [mitochondrion] ⇌ Formate [cytoplasm] | several | - | - | -
7-glutamyl-10FTHF transport, mitochondrial | 10-formyltetrahydrofolate-[Glu](7) [mitochondrion] → 10-formyltetrahydrofolate-[Glu](7) [cytoplasm] | several | - | - | -
Acetoacetate mitochondrial transport via H+ symport | Acetoacetate [cytoplasm] + H+ [cytoplasm] ⇌ Acetoacetate [mitochondrion] + H+ [mitochondrion] | several | - | SLC16A1 | -
citrate transport, mitochondrial | Citrate [cytoplasm] + Phosphoenolpyruvate [mitochondrion] ⇌ Citrate [mitochondrion] + Phosphoenolpyruvate [cytoplasm] | several | - | SLC25A1 | -
citrate transport, mitochondrial | Citrate [cytoplasm] + L-Malate [mitochondrion] ⇌ Citrate [mitochondrion] + L-Malate [cytoplasm] | several | - | SLC25A1 | -
Malate:sulfite antiport, mitochondrial | L-Malate [cytoplasm] + Sulfite [mitochondrion] ⇌ L-Malate [mitochondrion] + Sulfite [cytoplasm] | several | - | SLC25A10 | -
Malate:thiosulfate antiport, mitochondrial | L-Malate [cytoplasm] + Thiosulfate [mitochondrion] ⇌ L-Malate [mitochondrion] + Thiosulfate [cytoplasm] | several | - | SLC25A10 | -
Fumarate:thiosulfate antiport, mitochondrial | Fumarate [cytoplasm] + Thiosulfate [mitochondrion] ⇌ Fumarate [mitochondrion] + Thiosulfate [cytoplasm] | several | - | SLC25A10 | -
fumarate transport, mitochondrial | Fumarate [cytoplasm] + Phosphate [mitochondrion] ⇌ Fumarate [mitochondrion] + Phosphate [cytoplasm] | several | - | SLC25A10 | -
Fumarate:sulfite antiport, mitochondrial | Fumarate [cytoplasm] + Sulfite [mitochondrion] ⇌ Fumarate [mitochondrion] + Sulfite [cytoplasm] | several | - | SLC25A10 | -
O-acetylcarnintine transport into mitochondria via diffusion | O-Acetylcarnitine [cytoplasm] → O-Acetylcarnitine [mitochondrion] | several | - | SLC25A20 | -
dihydrofolate reversible mitochondrial transport | 7,8-Dihydrofolate [cytoplasm] ⇌ 7,8-Dihydrofolate [mitochondrion] | several | - | - | -
acetone mitochondrial transport via proton symport | Acetone [cytoplasm] + H+ [cytoplasm] ⇌ Acetone [mitochondrion] + H+ [mitochondrion] | several | - | SLC16A1 | -
succinate transport, mitochondrial | Phosphate [mitochondrion] + Succinate [cytoplasm] ⇌ Phosphate [cytoplasm] + Succinate [mitochondrion] | several | - | SLC25A10 | -
Glycine betaine transport via diffusion (mitochondria to cytosol) | Glycine betaine [mitochondrion] ⇌ Glycine betaine [cytoplasm] | several | - | - | -
27 hydroxy cholesterol transport | 27-Hydroxycholesterol [endoplasmic_reticulum] ⇌ 27-Hydroxycholesterol [mitochondrion] | several | - | - | -
Sarcosine transport (mitochondrial) | Sarcosine [cytoplasm] → Sarcosine [mitochondrion] | several | - | - | -
leucine mitochondrial transport | L-Leucine [cytoplasm] ⇌ L-Leucine [mitochondrion] | several | - | - | -
phosphatidylserine flippase | ATP [cytoplasm] + H2O [cytoplasm] + phosphatidylserine (homo sapiens) [cytoplasm] → ADP [cytoplasm] + H+ [cytoplasm] + Phosphate [cytoplasm] + phosphatidylserine (homo sapiens) [mitochondrion] | several | - | (ATP8A1) or (ATP10A) | -
4-aminobutanoate mitochondrial transport via diffusion | 4-Aminobutanoate [cytoplasm] ⇌ 4-Aminobutanoate [mitochondrion] | several | - | - | -
dTTP transport via dUDP antiport | dTTP [cytoplasm] + dUDP [mitochondrion] → dTTP [mitochondrion] + dUDP [cytoplasm] | several | - | SLC25A19 | -
Isoleucine mitochondrial transport | L-Isoleucine [cytoplasm] ⇌ L-Isoleucine [mitochondrion] | several | - | - | -
3-Methyl-2-oxopentanoate mitochondrial transport via proton symport | (S)-3-Methyl-2-oxopentanoate [cytoplasm] + H+ [cytoplasm] → (S)-3-Methyl-2-oxopentanoate [mitochondrion] + H+ [mitochondrion] | several | - | - | -
formaldehyde transport via diffusion (mitochondrial) | Formaldehyde [mitochondrion] ⇌ Formaldehyde [cytoplasm] | several | - | - | -
dCTP transport via dUDP antiport | dCTP [cytoplasm] + dUDP [mitochondrion] → dCTP [mitochondrion] + dUDP [cytoplasm] | several | - | SLC25A19 | -
CO2 transport (diffusion), mitochondrial | CO2 [cytoplasm] ⇌ CO2 [mitochondrion] | several | - | - | -
L-glutamine transport via electroneutral transporter | L-Glutamine [cytoplasm] → L-Glutamine [mitochondrion] | several | - | - | -
cholesterol intracellular transport | Cholesterol [cytoplasm] ⇌ Cholesterol [mitochondrion] | several | - | - | -
cholesterol intracellular transport | Cholesterol [endoplasmic_reticulum] ⇌ Cholesterol [mitochondrion] | several | - | - | -
lipid, flip-flop intracellular transport | 3alpha,7alpha-Dihydroxy-5beta-cholestane [cytoplasm] ⇌ 3alpha,7alpha-Dihydroxy-5beta-cholestane [mitochondrion] | several | - | - | -
7-glutamyl-THF transport,m mitochondrial | heptaglutamyl folate (THF) [mitochondrion] → heptaglutamyl folate (THF) [cytoplasm] | several | - | - | -
3-amino-isobutyrate transport, mitochondrial | L-3-Amino-isobutanoate [mitochondrion] → L-3-Amino-isobutanoate [cytoplasm] | several | - | - | -
Beta-alanine reversible mitochondrial transport (diffusion) | beta-Alanine [cytoplasm] ⇌ beta-Alanine [mitochondrion] | several | - | - | -
5,6,7,8-Tetrahydrofolate transport, diffusion, mitochondrial | 5,6,7,8-Tetrahydrofolate [cytoplasm] ⇌ 5,6,7,8-Tetrahydrofolate [mitochondrion] | several | - | - | -
choline transport via diffusion (cytosol to mitochondria) | Choline [cytoplasm] ⇌ Choline [mitochondrion] | several | - | - | -
L-proline transport, mitochondrial | L-Proline [cytoplasm] ⇌ L-Proline [mitochondrion] | several | - | - | -
dATP transport via dUDP antiport | dATP [cytoplasm] + dUDP [mitochondrion] → dATP [mitochondrion] + dUDP [cytoplasm] | several | - | SLC25A19 | -
S-Adenosyl-L-methionine reversible transport, mitochondrial | S-Adenosyl-L-homocysteine [mitochondrion] + S-Adenosyl-L-methionine [cytoplasm] ⇌ S-Adenosyl-L-homocysteine [cytoplasm] + S-Adenosyl-L-methionine [mitochondrion] | several | - | (SLC25A26) or (SLC25A26) or (SLC25A26) | -
dimethylglycine transport via diffusion (cytosol to mitochondria) | N,N-Dimethylglycine [cytoplasm] ⇌ N,N-Dimethylglycine [mitochondrion] | several | - | - | -
(R)-3-Hydroxybutanoate mitochondrial transport via H+ symport | (R)-3-Hydroxybutanoate [cytoplasm] + H+ [cytoplasm] ⇌ (R)-3-Hydroxybutanoate [mitochondrion] + H+ [mitochondrion] | several | - | - | -
Butyrate mitochondrial transport via proton symport, reversible | Butyrate (n-C4:0) [cytoplasm] + H+ [cytoplasm] ⇌ Butyrate (n-C4:0) [mitochondrion] + H+ [mitochondrion] | several | - | SLC16A1 | -
10-Formyltetrahydrofolate mitochondrial transport via diffusion | 10-Formyltetrahydrofolate [cytoplasm] ⇌ 10-Formyltetrahydrofolate [mitochondrion] | several | - | - | -
ornithine mitochondrial transport via proton antiport | H+ [cytoplasm] + Ornithine [mitochondrion] ⇌ H+ [mitochondrion] + Ornithine [cytoplasm] | several | - | (SLC25A2) or (SLC25A15) | -
ornithine mitochondrial transport exchange with citruline | L-Citrulline [cytoplasm] + H+ [cytoplasm] + Ornithine [mitochondrion] ⇌ L-Citrulline [mitochondrion] + H+ [mitochondrion] + Ornithine [cytoplasm] | several | - | (SLC25A15) or (SLC25A2) | -
citrulline mitochondrial transport via proton antiport | L-Citrulline [mitochondrion] ⇌ L-Citrulline [cytoplasm] | several | - | (SLC25A2) or (SLC25A15) | -
O2 transport (diffusion) | O2 [cytoplasm] ⇌ O2 [mitochondrion] | several | - | - | -
acetaldehyde mitochondrial diffusion | Acetaldehyde [mitochondrion] ⇌ Acetaldehyde [cytoplasm] | several | - | - | -
Lysine mitochondrial transport via ornithine carrier | H+ [mitochondrion] + L-Lysine [cytoplasm] ⇌ H+ [cytoplasm] + L-Lysine [mitochondrion] | several | - | (SLC25A2) or (SLC25A15) | -
L-lactate transport, mitochondrial | H+ [cytoplasm] + L-Lactate [cytoplasm] ⇌ H+ [mitochondrion] + L-Lactate [mitochondrion] | several | - | SLC16A1 | -
arginine mitochondrial transport via ornithine carrier | L-Arginine [cytoplasm] + H+ [mitochondrion] ⇌ L-Arginine [mitochondrion] + H+ [cytoplasm] | several | - | (SLC25A2) or (SLC25A15) | -
hydrogen peroxide mitochondrial transport | Hydrogen peroxide [cytoplasm] ⇌ Hydrogen peroxide [mitochondrion] | several | - | - | -
dGTP transport via dGDP antiport | dGDP [mitochondrion] + dGTP [cytoplasm] → dGDP [cytoplasm] + dGTP [mitochondrion] | several | - | SLC25A19 | -
L-carnitine transport out of mitochondria via diffusion | L-Carnitine [mitochondrion] → L-Carnitine [cytoplasm] | several | - | SLC25A20 | -
lipid, flip-flop intracellular transport | 3alpha,7alpha,12alpha-Trihydroxy-5beta-cholestane [cytoplasm] ⇌ 3alpha,7alpha,12alpha-Trihydroxy-5beta-cholestane [mitochondrion] | several | - | - | -
L-glutamate reversible transport via proton symport, mitochondrial | L-Glutamate [cytoplasm] + H+ [cytoplasm] ⇌ L-Glutamate [mitochondrion] + H+ [mitochondrion] | several | - | (SLC25A18) or (SLC25A12) or (SLC25A22) or (SLC25A13) | -
aspartate-glutamate mitochondrial shuttle | L-Aspartate [mitochondrion] + L-Glutamate [cytoplasm] + H+ [cytoplasm] ⇌ L-Aspartate [cytoplasm] + L-Glutamate [mitochondrion] + H+ [mitochondrion] | several | - | (SLC25A12) or (SLC25A13) | -
cysteinesulfinate-aspartate mitochondrial shuttle | 3-Sulfino-L-alanine [mitochondrion] + L-Aspartate [cytoplasm] ⇌ 3-Sulfino-L-alanine [cytoplasm] + L-Aspartate [mitochondrion] | several | - | (SLC25A13) or (SLC25A12) | -
dATP transport via dADP antiport | dADP [mitochondrion] + dATP [cytoplasm] → dADP [cytoplasm] + dATP [mitochondrion] | several | - | SLC25A19 | -
Valine reversible mitochondrial transport | L-Valine [cytoplasm] ⇌ L-Valine [mitochondrion] | several | - | - | -
L-asparagine transport, mitochondrial | L-Asparagine [cytoplasm] → L-Asparagine [mitochondrion] | several | - | - | -
Aminoacetone transport (mitochondrial) | Aminoacetone [mitochondrion] → Aminoacetone [cytoplasm] | several | - | - | -
3-methyl-2-oxobutanoate mitochondrial transport via proton symport | 3-Methyl-2-oxobutanoate [cytoplasm] + H+ [cytoplasm] → 3-Methyl-2-oxobutanoate [mitochondrion] + H+ [mitochondrion] | several | - | - | -
dUTP transport via dUDP antiport | dUDP [mitochondrion] + dUTP [cytoplasm] → dUDP [cytoplasm] + dUTP [mitochondrion] | several | - | SLC25A19 | -
superoxide anion transport via diffusion (mitochondria) | Superoxide anion [cytoplasm] ⇌ Superoxide anion [mitochondrion] | several | - | - | -
Thiocyanate transport via diffusion (mitochondrial) | Thiocyanate [mitochondrion] → Thiocyanate [cytoplasm] | several | - | - | -
Uncoupling protein | H+ [cytoplasm] → H+ [mitochondrion] | several | - | (SLC25A14) or (UCP3) or (UCP3) or (UCP2) or (SLC25A14) or (UCP1) or (SLC25A27) | -
deoyguanosine transport in mitochondria | Deoxyguanosine [cytoplasm] ⇌ Deoxyguanosine [mitochondrion] | several | - | - | -
iron (II) transport | Fe2+ [cytoplasm] + H+ [cytoplasm] → Fe2+ [mitochondrion] + H+ [mitochondrion] | several | - | - | -
4-methyl-2-oxopentanoate mitochondrial transport  via proton symport | 4-Methyl-2-oxopentanoate [cytoplasm] + H+ [cytoplasm] → 4-Methyl-2-oxopentanoate [mitochondrion] + H+ [mitochondrion] | several | - | - | -
cytidine facilated transport in mitochondria | Cytidine [cytoplasm] ⇌ Cytidine [mitochondrion] | several | - | SLC29A1 | -
Heme transport to cytosol | Protoheme [mitochondrion] ⇌ Protoheme [cytoplasm] | several | - | - | -
N-acetyl-L-aspartate transport (mitochondria to cytosol) | N-Acetyl-L-aspartate [mitochondrion] → N-Acetyl-L-aspartate [cytoplasm] | several | - | - | -
adenosine facilated transport in mitochondria | Adenosine [cytoplasm] ⇌ Adenosine [mitochondrion] | several | - | SLC29A1 | -
7-glutamyl-DHF transport,m mitochondrial | heptaglutamyl folate (DHF) [mitochondrion] → heptaglutamyl folate (DHF) [cytoplasm] | several | - | - | -
intracellular transport | CDP diacylglycerol (homo sapiens) [cytoplasm] ⇌ CDP diacylglycerol (homo sapiens) [mitochondrion] | several | - | - | -
dGTP transport via dTDP antiport | dGTP [cytoplasm] + dTDP [mitochondrion] → dGTP [mitochondrion] + dTDP [cytoplasm] | several | - | SLC25A19 | -
dTDP transport via dGTP antiport | dGDP [mitochondrion] + dTDP [cytoplasm] → dGDP [cytoplasm] + dTDP [mitochondrion] | several | - | SLC25A19 | -
dUTP transport via dTDP antiport | dTDP [mitochondrion] + dUTP [cytoplasm] → dTDP [cytoplasm] + dUTP [mitochondrion] | several | - | SLC25A19 | -
dTDP transport via dCDP antiport | dCDP [mitochondrion] + dTDP [cytoplasm] → dCDP [cytoplasm] + dTDP [mitochondrion] | several | - | SLC25A19 | -
dCDP transport via ATP antiport | ATP [mitochondrion] + dCDP [cytoplasm] → ATP [cytoplasm] + dCDP [mitochondrion] | several | - | SLC25A19 | -
dUTP transport via dCDP antiport | dCDP [mitochondrion] + dUTP [cytoplasm] → dCDP [cytoplasm] + dUTP [mitochondrion] | several | - | SLC25A19 | -
dTTP transport via dCDP antiport | dCDP [mitochondrion] + dTTP [cytoplasm] → dCDP [cytoplasm] + dTTP [mitochondrion] | several | - | SLC25A19 | -
dGTP transport via dCDP antiport | dCDP [mitochondrion] + dGTP [cytoplasm] → dCDP [cytoplasm] + dGTP [mitochondrion] | several | - | SLC25A19 | -
dTDP transport via dADP antiport | dADP [mitochondrion] + dTDP [cytoplasm] → dADP [cytoplasm] + dTDP [mitochondrion] | several | - | SLC25A19 | -
dTDP transport via dUDP antiport | dTDP [cytoplasm] + dUDP [mitochondrion] → dTDP [mitochondrion] + dUDP [cytoplasm] | several | - | SLC25A19 | -

Genes: SLC25A19, SLC16A1, SLC25A1, SLC25A20, SLC25A10, ATP8A1, ATP10A, SLC25A26, SLC25A12, SLC25A13, SLC25A2, SLC25A15, SLC25A18, SLC25A22, SLC25A14, UCP3, UCP2, UCP1, SLC25A27, SLC29A1